One carbon pool by folate in Intestinibacter bartlettii
Subsystem of 261299.0 (lanl/friendlyNets), a genome-scale metabolic model of Intestinibacter bartlettii. It holds 9 reactions and 10 genes.
The model file names no subsystems; reactions are grouped by the subsystem or pathway that their identifiers have in BiGG, VMH, KEGG or MetaCyc, so a group may be only a fragment of its pathway.

- NADP + 5-Methyltetrahydrofolate ⇌ NADPH + 5-10-Methylenetetrahydrofolate + H+ in the cytosol. 5-methyltetrahydrofolate:NADP+ oxidoreductase (EC 1.5.1.20), encoded by UWO80844.1.
- NADP + 5-10-Methylenetetrahydrofolate ⇌ 5-10-Methenyltetrahydrofolate + NADPH in the cytosol. 5,10-methylenetetrahydrofolate:NADP+ oxidoreductase (EC 1.5.1.5), encoded by UWO80846.1.
- H2O + 5-10-Methenyltetrahydrofolate ⇌ H+ + 10-Formyltetrahydrofolate in the cytosol. 5,10-Methenyltetrahydrofolate 5-hydrolase(decyclizing) (EC 3.5.4.9), encoded by UWO80846.1.
- NH3 + 5-10-Methenyltetrahydrofolate → 5-Formiminotetrahydrofolate + 2 H+ in the cytosol. 5-Formiminotetrahydrofolate ammonia-lyase (cyclizing) (EC 4.3.1.4), encoded by UWO80847.1 or UWO81944.1.
- N-Formyl-GAR + 2 H+ + Tetrahydrofolate ⇌ GAR + H2O + 5-10-Methenyltetrahydrofolate in the cytosol. rxn03005 (EC 2.1.2.2), encoded by UWO81417.1.
- H2O + 5-10-Methenyltetrahydrofolate ⇌ H+ + 5-Formyltetrahydrofolate in the cytosol. S-Aminomethyldihydrolipoylprotein:(6S)-tetrahydrofolate aminomethyltransferase (ammonia-forming) (EC 2.1.2.10), encoded by UWO80513.1.
- 5-Formyltetrahydrofolate + ATP → ADP + Phosphate + 5-10-Methenyltetrahydrofolate in the cytosol. 5-Formyltetrahydrofolate cyclo-ligase (ADP-forming) (EC 6.3.3.2), encoded by UWO80997.1.
- NADPH + H+ + Dihydrofolate → NADP + Tetrahydrofolate in the cytosol. 5,6,7,8-Tetrahydrofolate:NADP+ oxidoreductase (EC 1.5.1.3), no gene assigned.
- ATP + Formate + Tetrahydrofolate → ADP + Phosphate + 10-Formyltetrahydrofolate in the cytosol. Formate:tetrahydrofolate ligase (ADP-forming) (EC 6.3.4.3), encoded by UWO81817.1 or UWO81443.1 or UWO80848.1.

Genes: UWO80844.1, UWO80846.1, UWO80847.1, UWO81944.1, UWO80997.1, UWO81817.1, UWO81443.1, UWO80848.1, UWO81417.1, UWO80513.1